Lysine biosynthesis in Borrelia bissettii (strain DN127)
Subsystem of Path2Models BMID000000141195, a genome-scale metabolic model of Borrelia bissettii (strain DN127). It holds 2 reactions and 2 genes.
The model assigns no subsystems; reactions are grouped by the KEGG pathway of their KEGG reaction, so a group may be only a fragment of its pathway. Arrows are two-way because the pipeline did not curate directions.

- H(+) + UDP-N-acetylmuramoyl-L-alanyl-D-glutamyl-6-carboxy-L-lysyl-D-alanyl-D-alanine + ADP + phosphate <=> UDP-N-acetylmuramoyl-L-alanyl-D-gamma-glutamyl-meso-2,6-diaminoheptanedioate(4-) + ATP + D-alanyl-D-alanine in the intracellular. UDP-N-acetylmuramoyl-L-alanyl-D-glutamyl-meso-2,6-diaminoheptanedioate:D-alanyl-D-alanine ligase(ADP-forming) (EC 6.3.2.10, 6.3.2.15), encoded by BbiDN127_0304.
- H(+) + UDP-N-acetylmuramoyl-L-alanyl-D-gamma-glutamyl-meso-2,6-diaminoheptanedioate(4-) + ADP + phosphate <=> ATP + meso-2,6-diaminopimelic acid dizwitterion + UDP-N-acetylmuramoyl-L-alanyl-D-glutamate(4-) in the intracellular. UDP-N-acetylmuramoyl-L-alanyl-D-glutamate:(L)-meso-2,6-diaminoheptanedioate gamma-ligase (ADP-forming) (EC 6.3.2.13), encoded by BbiDN127_0197.

Genes: BbiDN127_0304, BbiDN127_0197